. (ModelSEED/MicrobiomeNotebooks): Cysteine and methionine metabolism
Organism: an organism or community that the file does not name
22 reactions and 25 genes.
The model file names no subsystems; reactions are grouped by the subsystem or pathway that their identifiers have in BiGG, VMH, KEGG or MetaCyc, so a group may be only a fragment of its pathway.

- Acetyl-CoA + L-Serine → CoA + O-Acetyl-L-serine in the cytosol. acetyl-CoA:L-serine O-acetyltransferase (EC 2.3.1.30), encoded by LGPOLK_12160.
- H2S + O-Acetyl-L-serine → Acetate + L-Cysteine in the cytosol. O3-acetyl-L-serine:hydrogen-sulfide 2-amino-2-carboxyethyltransferase (EC 2.5.1.47, 2.5.1.65), encoded by LGPOLK_12155.
- L-Cysteine + O-Acetyl-L-homoserine ⇌ Acetate + H+ + Cystathionine in the cytosol. O-Acetyl-L-homoserine succinate-lyase (adding cysteine) (EC 2.5.1.48), encoded by LGPOLK_00380 or LGPOLK_01865.
- H2O + L-Cysteine → NH3 + Pyruvate + H+ + H2S in the cytosol. L-Cysteine hydrogen-sulfide-lyase (deaminating; pyruvate-forming) (EC 4.1.99.1, 4.4.1.1, 4.4.1.28), encoded by LGPOLK_00380.
- H2O + D-Cysteine ⇌ NH3 + Pyruvate + H+ + H2S in the cytosol. D-cysteine sulfide-lyase (deaminating; pyruvate-forming) (EC 4.4.1.15), encoded by LGPOLK_11245.
- H2S + O-Succinyl-L-homoserine → Succinate + Homocysteine in the cytosol. O4-succinyl-L-homoserine:hydrogen sulfide S-(3-amino-3-carboxypropyl)transferase (EC 2.5.1.-, 2.5.1.48), encoded by LGPOLK_00380 or LGPOLK_01865 or LGPOLK_06725.
- Homocysteine + 5-Methyltetrahydrofolate ⇌ L-Methionine + Tetrahydrofolate in the cytosol. 5-Methyltetrahydrofolate:L-homocysteine S-methyltransferase (EC 2.1.1.13), encoded by LGPOLK_03870.
- H2O + ATP + L-Methionine → Phosphate + PPi + S-Adenosyl-L-methionine + H+ in the cytosol. ATP:L-methionine S-adenosyltransferase (EC 2.5.1.6), encoded by LGPOLK_04050.
- S-Adenosyl-L-methionine + H+ → CO2 + S-Adenosylmethioninamine in the cytosol. S-adenosyl-L-methionine carboxy-lyase [(5-deoxy-5-adenosyl)(3-aminopropyl)methylsulfonium-forming] (EC 4.1.1.50), encoded by LGPOLK_04005 or LGPOLK_01430.
- Putrescine + S-Adenosylmethioninamine → H+ + 5-Methylthioadenosine + Spermidine in the cytosol. S-Adenosylmethioninamine:putrescine 3-aminopropyltransferase (EC 2.5.1.16), encoded by LGPOLK_00470.
- Phosphate + 5-Methylthioadenosine ⇌ Adenine + methylthioribose-1-phosphate in the cytosol. S-methyl-5'-thioadenosine:phosphate S-methyl-5-thio-alpha-D-ribosyl-transferase (EC 2.4.2.28), encoded by LGPOLK_04130.
- methylthioribose-1-phosphate ⇌ methylthioribulose-1-phosphate in the cytosol. 5-Methylthio-5-deoxy-D-ribose-1-phosphate ketol-isomerase (EC 5.3.1.23), encoded by LGPOLK_04135.
- H2O + L-Methionine ⇌ NH3 + 2-Oxobutyrate + MTTL in the cytosol. L-methionine methanethiol-lyase (deaminating;2-oxobutanoate-forming) (EC 4.4.1.11), encoded by LGPOLK_06725 or LGPOLK_11020.
- H2S + O-Acetyl-L-homoserine → Acetate + Homocysteine in the cytosol. O-acetyl-L-homoserine:hydrogen sulfide S-(3-amino-3-carboxypropyl)transferase (EC 2.5.1.49, 4.2.99.10), encoded by LGPOLK_06725.
- 2-Oxoglutarate + L-Cysteine ⇌ L-Glutamate + Mercaptopyruvate in the cytosol. L-Cysteine:2-oxoglutarate aminotransferase (EC 2.6.1.1, 2.6.1.3), encoded by LGPOLK_01175 or LGPOLK_01660 or LGPOLK_07000 or LGPOLK_08245 or LGPOLK_08945 or LGPOLK_10470 or LGPOLK_11225 or LGPOLK_11635 or LGPOLK_12000.
- 2-Oxoglutarate + L-Cysteate ⇌ L-Glutamate + 3-Sulfopyruvate in the cytosol. L-Cysteate:2-oxoglutarate aminotransferase (EC 2.6.1.1), encoded by LGPOLK_01175 or LGPOLK_01660 or LGPOLK_07000 or LGPOLK_08245 or LGPOLK_08945 or LGPOLK_10470 or LGPOLK_11225 or LGPOLK_11635 or LGPOLK_12000.
- L-Cysteine + O-Succinyl-L-homoserine → Succinate + H+ + (2R)-2-azaniumyl-4-{[(2R)-2-azaniumyl-2-carboxylatoethyl]sulfanyl}butanoate in the cytosol. O-Succinyl-L-homoserine succinate-lyase (adding cysteine) (EC 2.5.1.48, 4.2.99.9), encoded by LGPOLK_00380 or LGPOLK_01865 or LGPOLK_06725.
- L-Cysteine + O-Acetyl-L-homoserine → Acetate + H+ + (2R)-2-azaniumyl-4-{[(2R)-2-azaniumyl-2-carboxylatoethyl]sulfanyl}butanoate in the cytosol. RXN-721, encoded by LGPOLK_00380 or LGPOLK_01865.
- H2S2O3 + O-Acetyl-L-homoserine + trdrd → Acetate + H+ + Sulfite + Homocysteine + trdox in the cytosol. O-acetyl-L-homoserine acetate-lyase (L-homocysteine forming), encoded by LGPOLK_06725.
- H2O + S-Adenosyl-homocysteine → Homocysteine + Adenosine in the cytosol. S-Adenosyl-L-homocysteine hydrolase (EC 3.3.1.1), encoded by LGPOLK_04140.
- Succinyl-CoA + L-Homoserine → CoA + O-Succinyl-L-homoserine in the cytosol. Succinyl-CoA:L-homoserine O-succinyltransferase (EC 2.3.1.46), encoded by LGPOLK_06730.
- H2O + O-Succinyl-L-homoserine → NH3 + Succinate + H+ + 2-Oxobutyrate in the cytosol. O-Succinyl-L-homoserine succinate-lyase (deaminating; 2-oxobutanoate-forming) (EC 2.5.1.48, 4.3.1.-), encoded by LGPOLK_00380 or LGPOLK_01865.

Genes: LGPOLK_12160, LGPOLK_12155, LGPOLK_04135, LGPOLK_04130, LGPOLK_00380, LGPOLK_01865, LGPOLK_06725, LGPOLK_11245, LGPOLK_04050, LGPOLK_01175, LGPOLK_01660, LGPOLK_07000, LGPOLK_08245, LGPOLK_08945, LGPOLK_10470, LGPOLK_11225, LGPOLK_11635, LGPOLK_12000, LGPOLK_11020, LGPOLK_03870, LGPOLK_00470, LGPOLK_04140, LGPOLK_06730, LGPOLK_04005, LGPOLK_01430